model (SysBioChalmers/EnzymeConstrained_humanModels): Vitamin B12 metabolism
Organism: Homo sapiens
4 reactions and 2 genes.

reaction | equation | compartment | EC | gene rule | PMID
HMR_8613 | 2 aquacob(III)alamin + H+ + NADH -> 2 cob(II)alamin + 2 H2O + NAD+ | cytosol | - | - | -
HMR_8615 | ATP + cob(II)alamin + H+ <-> cob(I)alamin + triphosphate | mitochondria | 2.5.1.17 | MMAB or ENSG00000151611 | -
HMR_8616 | ATP + cob(I)alamin + H+ <-> cobamide-coenzyme + triphosphate | mitochondria | 2.5.1.17 | MMAB or ENSG00000151611 | -
CBLATm: Cob(I)Alamin Adenosyltransferase, Mitochondrial | ATP + cob(I)alamin + H+ <-> cobamide-coenzyme + triphosphate | mitochondria | 2.5.1.17 | ENSG00000151611 | 12438653, 14633777, 6313022